TCA Cycle in Salinibacter ruber DSM 13855
Subsystem of Salinibacter ruber DSM 13855 SEED model (ModelSEED/ProjectNotebooks), a genome-scale metabolic model of Salinibacter ruber DSM 13855. It holds 15 reactions and 18 genes.

1. (S)-malate:NAD+ oxidoreductase (rxn00248), EC 1.1.1.37
   NAD + L-Malate <-> NADH + Oxaloacetate + H+  (cytosol)
   Genes: peg.1484

2. Citrate oxaloacetate-lyase ((pro-3S)-CH2COO- -> acetyl-CoA) (rxn00256), EC 2.3.3.1
   H2O + Acetyl-CoA + Oxaloacetate -> CoA + H+ + Citrate  (cytosol)
   Genes: peg.450

3. citrate hydro-lyase (rxn00973), EC 4.2.1.3
   Citrate <-> Isocitrate  (cytosol)
   Genes: (peg.1394) or (peg.1764)

4. Isocitrate:NADP+ oxidoreductase (decarboxylating) (rxn01387), EC 1.1.1.42
   NADP + Isocitrate <-> NADPH + H+ + Oxalosuccinate  (cytosol)
   Genes: peg.1868

5. Oxalosuccinate:NADP+ oxidoreductase (decarboxylating) (rxn00199), EC 1.1.1.42
   H+ + Oxalosuccinate -> CO2 + 2-Oxoglutarate  (cytosol)
   Genes: peg.1868

6. 2-oxoglutarate synthase (rev) (rxn05939), EC 1.2.7.3
   CO2 + H+ + Succinyl-CoA + Reducedferredoxin <-> CoA + 2-Oxoglutarate + Oxidizedferredoxin  (cytosol)
   Genes: peg.388 and peg.389

7. 2-Oxoglutarate:Thiamin diphosphate 2-oxidoreductase(decarboxylating (rxn00441), EC 1.2.4.2
   2-Oxoglutarate + TPP + H+ -> CO2 + 3-Carboxy-1-hydroxypropyl-ThPP  (cytosol)
   Genes: peg.1094

8. 3-Carboxy-1-hydroxypropyl-ThPP:lipoamde (rxn02376), EC 1.2.4.2
   Lipoamide + 3-Carboxy-1-hydroxypropyl-ThPP <-> TPP + S-Succinyldihydrolipoamide  (cytosol)
   Genes: peg.1094

9. succinyl-CoA:enzyme N6-(dihydrolipoyl)lysine S-succinyltransferase (rxn01872), EC 2.3.1.61
   Succinyl-CoA + Dihydrolipoamide <-> CoA + S-Succinyldihydrolipoamide  (cytosol)
   Genes: peg.1094

10. isocitrate hydro-lyase (rxn01388), EC 4.2.1.3
   Isocitrate <-> H2O + cis-Aconitate  (cytosol)
   Genes: (peg.1394) or (peg.1764)

11. citrate hydro-lyase (rxn00974), EC 4.2.1.3
   Citrate <-> H2O + cis-Aconitate  (cytosol)
   Genes: (peg.1394) or (peg.1764)

12. Isocitrate:NAD+ oxidoreductase (decarboxylating) (rxn00505), EC 1.1.1.41
   NAD + Isocitrate -> NADH + CO2 + 2-Oxoglutarate  (cytosol)
   Genes: peg.1585

13. Succinate:CoA ligase (ADP-forming) (rxn00285), EC 6.2.1.5
   ATP + CoA + Succinate <-> ADP + Phosphate + Succinyl-CoA  (cytosol)
   Genes: peg.1049 and peg.620

14. Dihydrolipoamide:NAD+ oxidoreductase (rxn01241), EC 1.8.1.4
   NAD + Dihydrolipoamide <-> NADH + H+ + Lipoamide  (cytosol)
   Genes: (peg.1514) or (peg.2263) or (peg.69)

15. Succinate:(acceptor) oxidoreductase (rxn00288), EC 1.3.99.1
   FAD + Succinate <-> Fumarate + FADH2  (cytosol)
   Genes: (peg.2312) or (peg.446 and peg.447 and peg.449)

Genes: peg.1868, peg.1394, peg.1764, peg.1484, peg.1585, peg.388, peg.389, peg.450, peg.1049, peg.620, peg.1514, peg.2263, peg.69, peg.2312, peg.446, peg.447, peg.449, peg.1094